Pyruvate Metabolism in Klebsiella pneumoniae strain KP12782
Subsystem of iYL1228 strain model KP12782, a genome-scale metabolic model of Klebsiella pneumoniae strain KP12782. It holds 10 reactions and 25 genes.

1. Acetate kinase (ACKr), EC 2.7.2.1, 2.7.2.15
   Acetate + ATP C10H12N5O13P3 <=> Acetyl phosphate + ADP C10H12N5O10P2  (cytosol)
   Genes: purT [KPN_02364] or ackA [KPN_02687]

2. Phosphotransacetylase (PTAr), EC 2.3.1.8
   Acetyl-CoA + Phosphate <=> Acetyl phosphate + CoA  (cytosol)
   Genes: eutI [KPN_02792] or pta [KPN_02688]

3. Acetyl-CoA synthetase (ACS), EC 6.2.1.1
   Acetate + ATP C10H12N5O13P3 + CoA => Acetyl-CoA + AMP C10H12N5O7P + Diphosphate  (cytosol)
   Genes: acs [KPN_04478]

4. Acetaldehyde dehydrogenase (acetylating) (ACALD), EC 1.2.1.10
   Acetaldehyde + CoA + NAD+ <=> Acetyl-CoA + H+ + NADH  (cytosol)
   Genes: adhE [KPN_02199] or mhpF [KPN_02118]

5. Alcohol dehydrogenase (ethanol) (ALCD2x), EC 1.1.1.1, 1.1.1.71
   Ethanol + NAD+ <=> Acetaldehyde + H+ + NADH  (cytosol)
   Genes: adhE [KPN_02199] or adhP [KPN_01853] or KPN_01952

6. Citrate transport via sodium symport (CITt4_1)
   Citrate [extracellular space] + Sodium [extracellular space] => Citrate [cytosol] + Sodium [cytosol]
   Genes: KPN_00033

7. D-lactate dehydrogenase (LDH_D), EC 1.1.1.28
   D-Lactate + NAD+ <=> H+ + NADH + Pyruvate  (cytosol)
   Genes: ldhA [KPN_01449] or dld [KPN_02569]

8. Pyruvate formate lyase (PFL), EC 2.3.1.54
   CoA + Pyruvate => Acetyl-CoA + Formate  (cytosol)
   Genes: (yfiD [KPN_02902] and pflA [KPN_00930]) or (pflB [KPN_00931] and pflA [KPN_00930]) or (yfiD [KPN_02902] and pflA [KPN_00930] and pflB [KPN_00931])

9. Formate-hydrogen lyase (FHL)
   Formate + H+ => CO2 + Hydrogen  (cytosol)
   Genes: hycE [KPN_03058] and fdhF [KPN_04482] and hycF [KPN_03057] and hycB [KPN_03061] and hycC [KPN_03060] and hycG [KPN_03056] and hycD [KPN_03059]

10. Oxaloacetate decarboxylase (OAADC), EC 1.1.1.38, 1.1.1.40, 4.1.1.3
   H+ + Oxaloacetate => CO2 + Pyruvate  (cytosol)
   Genes: dcoC [KPN_00032] and dcoB [KPN_00030] and KPN_00031